The Consensus Genome-Scale Metabolic Model of Yeast (SchubertP/DeleteriousGenes): Opportunity cost
Organism: Saccharomyces cerevisiae S288C
15 reactions.

1. opportunity cost for for dolichol diphosphate accumulation for in case of ∆CAX4 (∆CWH8) mutant (YGR036C) (OC_dolpp_erm)
   dolichyl diphosphate => 10 pseudo metabolite for opportunity costs (1000 ATP equivalents)  (endoplasmic reticulum membrane)

2. transfer of OC dummy metabolite (erm => c) (OCkatpterm)
   pseudo metabolite for opportunity costs (1000 ATP equivalents) [endoplasmic reticulum membrane] => pseudo metabolite for opportunity costs (1000 ATP equivalents) [cytoplasm]

3. Total opportunity costs wrt 1000 ATP equivalents (OC_ATPM)
   pseudo metabolite for opportunity costs (1000 ATP equivalents) + 1000 ATP + 1000 H2O => 1000 ADP + 1000 H+ + 1000 phosphate  (cytoplasm)

4. Opportunity cost for substituting ergosterol (OC_ergst_c)
   zymosterol => ergosterol + 0.5 pseudo metabolite for opportunity costs (1000 ATP equivalents)  (cytoplasm)

5. Opportunity cost for substituting ergosterol (OC_hemeO_m)
   ferroheme b => heme o + 10 pseudo metabolite for opportunity costs (1000 ATP equivalents)  (mitochondrion)

6. transfer of OC dummy metabolite (m => c) (OCkatptm)
   pseudo metabolite for opportunity costs (1000 ATP equivalents) [mitochondrion] => pseudo metabolite for opportunity costs (1000 ATP equivalents) [cytoplasm]

7. Opportunity cost for substituting ergosterol (OC_hemeA_m)
   heme o => heme a + 50 pseudo metabolite for opportunity costs (1000 ATP equivalents)  (mitochondrion)

8. Opportunity cost for substituting s_3996_er (OC_dppAcgam2M9_er)
   G10526 => G00007 + pseudo metabolite for opportunity costs (1000 ATP equivalents)  (endoplasmic reticulum)

9. transfer of OC dummy metabolite (er => c) (OCkatpter)
   pseudo metabolite for opportunity costs (1000 ATP equivalents) [endoplasmic reticulum] => pseudo metabolite for opportunity costs (1000 ATP equivalents) [cytoplasm]

10. Opportunity cost for substituting s_4001_er (OC_dppAcgam2M9G_er)
   G00007 => G10598 + pseudo metabolite for opportunity costs (1000 ATP equivalents)  (endoplasmic reticulum)

11. Opportunity cost for substituting s_3887_er (OC_dppAcgam2M9G3_er)
   G10598 => G00008 + pseudo metabolite for opportunity costs (1000 ATP equivalents)  (endoplasmic reticulum)

12. Opportunity cost for substituting s_3774_er (OC_protAcgam2M9_er)
   G00009 => G00011 + pseudo metabolite for opportunity costs (1000 ATP equivalents)  (endoplasmic reticulum)

13. Opportunity cost for substituting N-glycosylated protein (OC_protngly_er)
   G10694 => G01813 + 10 pseudo metabolite for opportunity costs (1000 ATP equivalents)  (endoplasmic reticulum)

14. Opportunity cost for substituting protGPIsl_er (OC_protGPIsl_er)
   GPI anchored protein (3 short chain FAs) => GPI anchored protein (1 short and 1 long chain FAs) + 20 pseudo metabolite for opportunity costs (1000 ATP equivalents)  (endoplasmic reticulum)

15. Opportunity cost for substituting GPI123PEtnM4 (OC_GPI123PEtnM4_er)
   6-[6-(2-aminoethylphosphoryl)-alpha-mannosyl-(1->6)-2-(2-aminoethylphosphoryl)-alpha-mannosyl-(1->6)-alpha-2-(2-aminoethylphosphoryl)mannosyl-(1->4)-alpha-glucosaminyl]-O-acyl-1-phosphatidyl-1D-myo-inositol => G00151 + 20 pseudo metabolite for opportunity costs (1000 ATP equivalents)  (endoplasmic reticulum)